Pathway: Protein export - Candidate division SR1 bacterium Aalborg_AAW-1
KEGG pathway srg03060
Organism: Candidate division SR1 bacterium Aalborg_AAW-1 (Prokaryotes > Bacteria > Bacteria incertae sedis > unclassified Absconditabacteria)
Genes are placed on KEGG's reference pathway by orthology. The organism may not use every step.
Only part of this genome's gene assignments is listed here.
Class: Genetic Information Processing > Folding, sorting and degradation

The protein export is the active transport of proteins from the cytoplasm to the exterior of the cell, or to the periplasmic compartment in Gram-negative bacteria. The sec dependent pathway is the general protein export system that transports newly synthesized proteins into or across the cell membrane. The translocation channel is formed from a conserved trimeric membrane protein complex, called the Sec61/SecY complex. The twin-arginine translocation (Tat) pathway is another protein transport system that transports folded proteins in bacteria, archaea, and chloroplasts. Many Tat systems comprise three functionally different membrane proteins, TatA, TatB, and TatC, but TatA and TatE seem to have overlapping functions, with TatA having by far the more important role.

## Genes
  sipT (XF24_00287): signal peptidase I [K03100; EC 3.4.21.89]
  yidC (XF24_00325): YidC/Oxa1 family membrane protein insertase [K03217]
